EaedisUSNM41457 (maureencarey/paradigm): Fatty acid biosynthesis
Organism: an organism or community that the file does not name
5 reactions and 5 genes.
The model file names no subsystems; reactions are grouped by the subsystem or pathway that their identifiers have in BiGG, VMH, KEGG or MetaCyc, so a group may be only a fragment of its pathway.

- ATP + CoA + Octadecadienoate n C182 -> AMP + Octadecynoyl CoA n C182CoA + Diphosphate in the cytoplasm. Fatty acid  CoA ligase  octadecynoate, encoded by EDEG_00449-t26_1-p1 or EDEG_00450-t26_1-p1.
- 3-Oxoacyl-CoA [peroxisome/glyoxysome] + CoA [cytoplasm] -> Acetyl-CoA [cytoplasm] + Acyl-CoA [peroxisome/glyoxysome]. KATp (EC 2.3.1.16), encoded by EDEG_03900-t26_1-p1.
- Acetyl-CoA [cytoplasm] + Carboxybiotin-carboxyl-carrier protein [chloroplast] + H+ [cytoplasm] -> Holo-[carboxylase] [cytoplasm] + Malonyl CoA C24H33N7O19P3S [cytoplasm]. Acetyl-CoA carboxylase (biotin-dependent) (EC 6.4.1.2), encoded by EDEG_01267-t26_1-p1.
- ATP [cytoplasm] + Holo-[carboxylase] [cytoplasm] + Bicarbonate [cytoplasm] -> ADP [cytoplasm] + Carboxybiotin-carboxyl-carrier protein [chloroplast] + H+ [cytoplasm] + Phosphate [cytoplasm]. Biotin carboxylase (EC 6.3.4.14, 6.4.1.1), encoded by EDEG_01267-t26_1-p1.
- Dodecanoate (n-C12:0) + 4 H+ + Malonyl CoA C24H33N7O19P3S + 3 NADPH + O2 -> CO2 + CoA + 3 H2O + 3 NADP+ + Tetradecenoate (n-C14:1) in the cytoplasm. Fatty acid synthase  n C141, encoded by EDEG_00051-t26_1-p1.

Genes: EDEG_00449-t26_1-p1, EDEG_00450-t26_1-p1, EDEG_00051-t26_1-p1, EDEG_01267-t26_1-p1, EDEG_03900-t26_1-p1